Alternate Carbon Metabolism in an organism or community that the file does not name
Subsystem of MYb375 (Mvgnu/glyclact), a genome-scale metabolic model of an organism or community that the file does not name. It holds 194 reactions and 170 genes.
The model file names no subsystems; reactions are grouped by the subsystem or pathway that their identifiers have in BiGG, VMH, KEGG or MetaCyc, so a group may be only a fragment of its pathway.

1. 1,3-propanediol dehydrogenase (13PPDH2)
   3-Hydroxypropanal + H+ + NADPH ⇌ 1,3-Propanediol + NADP+  (cytosol)
   Genes: NOEGBLFC_01557

2. 2-dehydro-D-gluconate reductase (NADH) (2DGLCNRx)
   2-Dehydro-D-gluconate + H+ + NADH → D-Gluconate + NAD+  (cytosol)
   Genes: NOEGBLFC_00420

3. 5-keto-D-gluconate 5-reductase (5DKGR)
   D-Gluconate + NAD+ ⇌ 5-Dehydro-D-gluconate + H+ + NADH  (cytosol)
   Genes: NOEGBLFC_00357 or NOEGBLFC_02497

4. 5-dehydro-D-gluconate reductase (5DGLCNR), EC 1.1.1.69
   5-Dehydro-D-gluconate + H+ + NADPH → D-Gluconate + NADP+  (cytosol)
   Genes: NOEGBLFC_02497

5. Gluconokinase (GNK), EC 2.7.1.12
   ATP + D-Gluconate → 6-Phospho-D-gluconate + ADP + H+  (cytosol)
   Genes: NOEGBLFC_00116

6. Phosphogluconate phosphatase (GNP)
   6-Phospho-D-gluconate + H2O → D-Gluconate + Phosphate  (cytosol)
   Genes: NOEGBLFC_00445 or NOEGBLFC_02239

7. L-idonate 5-dehydrogenase (IDOND), EC 1.1.1.264, 1.1.1.366
   5-Dehydro-D-gluconate + H+ + NADH ⇌ L-Idonate + NAD+  (cytosol)
   Genes: NOEGBLFC_02496

8. L-indonate 5-dehydrogenase (NADP) (IDOND2), EC 1.1.1.264
   5-Dehydro-D-gluconate + H+ + NADPH → L-Idonate + NADP+  (cytosol)
   Genes: NOEGBLFC_02496

9. 2-dehydro-D-gluconate reductase (NADPH) (2DGLCNRy), EC 1.1.1.215
   2-Dehydro-D-gluconate + H+ + NADPH → D-Gluconate + NADP+  (cytosol)
   Genes: NOEGBLFC_00420

10. 2-Inosose dehydratase (2INSD), EC 4.2.1.44
   2-Inosose → D-2,3-Diketo 4-deoxy-epi-inositol + H2O  (cytosol)
   Genes: NOEGBLFC_00149

11. 3-hydroxycinnamate hydroxylase (3HCINNMH), EC 1.14.13.127
   3-hydroxycinnamic acid + H+ + NADH + O2 → 2,3-dihydroxicinnamic acid + H2O + NAD+  (cytosol)

12. 2,3-dihydroxycinnamate 1,2-dioxygenase (DHCINDO), EC 1.13.11.16
   2,3-dihydroxicinnamic acid + O2 → H+ + 2-hydroxy-6-ketononatrienedioate  (cytosol)

13. 2-hydroxy-6-ketononotrienedioate hydrolase (HKNTDH), EC 3.7.1.14
   H2O + 2-hydroxy-6-ketononatrienedioate → Fumarate + H+ + 2-Oxopent-4-enoate  (cytosol)

14. 2-oxopent-4-enoate hydratase (OP4ENH), EC 4.2.1.80
   H2O + 2-Oxopent-4-enoate → 4-Hydroxy-2-oxopentanoate  (cytosol)

15. 4-hydroxy-2-oxopentanoate aldolase (HOPNTAL), EC 4.1.2.n4, 4.1.3.39
   4-Hydroxy-2-oxopentanoate → Acetaldehyde + Pyruvate  (cytosol)

16. Aldehyde dehydrogenase (acetaldehyde, NAD) (ALDD2x), EC 1.2.1.3, 1.2.1.5
   Acetaldehyde + H2O + NAD+ → Acetate + 2 H+ + NADH  (cytosol)
   Genes: NOEGBLFC_02862 or NOEGBLFC_03736

17. Aldehyde dehydrogenase (acetaldehyde, NADP) (ALDD2y), EC 1.2.1.-, 1.2.1.4, 1.2.1.5
   Acetaldehyde + H2O + NADP+ → Acetate + 2 H+ + NADPH  (cytosol)
   Genes: NOEGBLFC_00171 or NOEGBLFC_01557 or NOEGBLFC_01566 or NOEGBLFC_01979 or NOEGBLFC_03247

18. 2-dehydro-3-deoxy-6-phosphogalactonate aldolase (DDPGALA), EC 4.1.2.21, 4.1.2.55
   2-Dehydro-3-deoxy-D-galactonate 6-phosphate ⇌ Glyceraldehyde 3-phosphate + Pyruvate  (cytosol)

19. Glyceraldehyde-3-phosphate phosphatase (GAPP)
   Glyceraldehyde 3-phosphate + H2O → D-Glyceraldehyde + Phosphate  (cytosol)
   Genes: NOEGBLFC_03017

20. Alcohol dehydrogenase (glycerol) (ALCD19), EC 1.1.1.21, 1.1.1.72
   D-Glyceraldehyde + H+ + NADH ⇌ Glycerol + NAD+  (cytosol)
   Genes: NOEGBLFC_00514 or NOEGBLFC_03248 or NOEGBLFC_03567 or NOEGBLFC_03736 or NOEGBLFC_04080

21. Glycerol dehydrogenase (GLYCDx), EC 1.1.1.6
   Glycerol + NAD+ → Dihydroxyacetone + H+ + NADH  (cytosol)
   Genes: NOEGBLFC_00738 or NOEGBLFC_03688

22. Dihydroxyacetone phosphotransferase (DHAPT), EC 2.7.1.121
   Dihydroxyacetone + Phosphoenolpyruvate → Dihydroxyacetone phosphate + Pyruvate  (cytosol)
   Genes: NOEGBLFC_02341 or (NOEGBLFC_04291 and NOEGBLFC_04292)

23. Alkaline phosphatase (ALKP), EC 3.1.3.1, 3.1.3.2
   Dihydroxyacetone phosphate + H2O → Dihydroxyacetone + Phosphate  (cytosol)
   Genes: NOEGBLFC_02239 or NOEGBLFC_02813 or NOEGBLFC_04190

24. L-fuculose 1-phosphate aldolase (FCLPA), EC 4.1.2.17
   L-Fuculose 1-phosphate ⇌ Dihydroxyacetone phosphate + L-Lactaldehyde  (cytosol)
   Genes: NOEGBLFC_00547

25. Glycerol-3-phosphate dehydrogenase (NADP) (G3PD2), EC 1.1.1.94
   Glycerol 3-phosphate + NADP+ ⇌ Dihydroxyacetone phosphate + H+ + NADPH  (cytosol)
   Genes: NOEGBLFC_01308

26. Rhamnulose-1-phosphate aldolase (RMPA), EC 4.1.2.19
   L-Rhamnulose 1-phosphate ⇌ Dihydroxyacetone phosphate + L-Lactaldehyde  (cytosol)
   Genes: NOEGBLFC_03450

27. Tagatose-bisphosphate aldolase (TGBPA), EC 4.1.2.40
   D-Tagatose 1,6-biphosphate ⇌ Dihydroxyacetone phosphate + Glyceraldehyde 3-phosphate  (cytosol)
   Genes: NOEGBLFC_01548

28. Lactaldehyde dehydrogenase (LCADi), EC 1.2.1.22
   H2O + L-Lactaldehyde + NAD+ → 2 H+ + L-Lactate + NADH  (cytosol)
   Genes: NOEGBLFC_02862 or NOEGBLFC_03457 or NOEGBLFC_03736

29. Lacaldehyde reductase (S-propane-1,2-diol forming) (LCARS), EC 1.1.1.77
   H+ + L-Lactaldehyde + NADH ⇌ (S)-Propane-1,2-diol + NAD+  (cytosol)
   Genes: NOEGBLFC_00514 or NOEGBLFC_01184

30. Lacaldehyde reductase (S-propane-1,2-diol forming) (LCARSyi)
   H+ + L-Lactaldehyde + NADPH → (S)-Propane-1,2-diol + NADP+  (cytosol)
   Genes: NOEGBLFC_04671

31. Glycerol kinase (GLYK), EC 2.7.1.30
   ATP + Glycerol → ADP + Glycerol 3-phosphate + H+  (cytosol)
   Genes: NOEGBLFC_01281 or NOEGBLFC_02995

32. Glycerol-3-phosphatase (G3PT), EC 3.1.3.2, 3.1.3.21
   Glycerol 3-phosphate + H2O → Glycerol + Phosphate  (cytosol)
   Genes: NOEGBLFC_00590 or NOEGBLFC_04586

33. 3-(3-hydroxy-phenyl)propionate hydroxylase (3HPPPNH), EC 1.14.13.127
   3-(3-hydroxy-phenyl)propionate + H+ + NADH + O2 → 3-(2,3-Dihydroxyphenyl)propanoate + H2O + NAD+  (cytosol)

34. 2,3-dihydroxypheylpropionate 1,2-dioxygenase (HPPPNDO), EC 1.13.11.16
   3-(2,3-Dihydroxyphenyl)propanoate + O2 → H+ + 2-Hydroxy-6-oxonona-2,4-diene-1,9-dioate  (cytosol)

35. 2-hydroxy-6-ketonona-2,4-dienedioic acid hydrolase (HKNDDH), EC 3.7.1.14
   H2O + 2-Hydroxy-6-oxonona-2,4-diene-1,9-dioate → H+ + 2-Oxopent-4-enoate + Succinate  (cytosol)

36. Propanoyl-CoA: succinate CoA-transferase (PPCSCT), EC 2.8.3.1
   Propanoyl-CoA + Succinate → Propionate (n-C3:0) + Succinyl-CoA  (cytosol)

37. Acetate-CoA ligase (ADP-forming) (ACCOAL), EC 6.2.1.13
   ATP + CoA + Propionate (n-C3:0) → ADP + Phosphate + Propanoyl-CoA  (cytosol)
   Genes: NOEGBLFC_04630

38. Propanoyl-CoA:NADP+ 2-oxidoreductase (PCNO), EC 1.3.1.-, 1.3.1.84
   NADP+ + Propanoyl-CoA ⇌ H+ + NADPH + Propenoyl-CoA  (cytosol)
   Genes: NOEGBLFC_01351

39. Phosphate acetyltransferase (PTA2), EC 2.3.1.222, 2.3.1.8
   Phosphate + Propanoyl-CoA → CoA + Propanoyl phosphate  (cytosol)
   Genes: NOEGBLFC_04175

40. Propionate kinase (PPAKr), EC 2.7.2.15
   ADP + Propanoyl phosphate ⇌ ATP + Propionate (n-C3:0)  (cytosol)
   Genes: NOEGBLFC_03715 or NOEGBLFC_04174

41. Alpha-amylase (AAMYL)
   1,4-alpha-D-glucan → Maltohexaose  (cytosol)
   Genes: NOEGBLFC_03774

42. Amylomaltase (maltohexaose) (AMALT4), EC 2.4.1.25
   Maltose + Maltohexaose → D-Glucose + Maltoheptaose  (cytosol)
   Genes: NOEGBLFC_00102 or NOEGBLFC_01493

43. Maltodextrin glucosidase (maltoheptaose) (MLTG5), EC 3.2.1.20
   H2O + Maltoheptaose → D-Glucose + Maltohexaose  (cytosol)
   Genes: NOEGBLFC_03846

44. Maltodextrin glucosidase (maltohexaose) (MLTG4), EC 3.2.1.20
   H2O + Maltohexaose → D-Glucose + Maltopentaose  (cytosol)
   Genes: NOEGBLFC_03846

45. Amylomaltase (maltopentaose) (AMALT3), EC 2.4.1.25
   Maltose + Maltopentaose → D-Glucose + Maltohexaose  (cytosol)
   Genes: NOEGBLFC_00102 or NOEGBLFC_01493

46. Maltodextrin phosphorylase (maltohexaose) (MLTP2), EC 2.4.1.1
   Maltohexaose + Phosphate ⇌ D-Glucose 1-phosphate + Maltopentaose  (cytosol)
   Genes: NOEGBLFC_00103

47. Maltodextrin phosphorylase (maltopentaose) (MLTP1), EC 2.4.1.1
   Maltopentaose + Phosphate ⇌ D-Glucose 1-phosphate + Maltotetraose  (cytosol)
   Genes: NOEGBLFC_00103

48. Maltodextrin phosphorylase (maltoheptaose) (MLTP3), EC 2.4.1.1
   Maltoheptaose + Phosphate ⇌ D-Glucose 1-phosphate + Maltohexaose  (cytosol)
   Genes: NOEGBLFC_00103

49. Phosphoglucomutase (PGMT), EC 5.4.2.2, 5.4.2.5, 5.4.2.8
   D-Glucose 1-phosphate ⇌ D-Glucose 6-phosphate  (cytosol)
   Genes: NOEGBLFC_00605 or NOEGBLFC_02239

50. Fructoselysine phosphate deglycase (FRULYSDG)
   Fructoselysine Phosphate + H2O ⇌ D-Glucose 6-phosphate + L-Lysine  (cytosol)

51. Alpha,alpha-trehalose-phosphate synthase (UDP-forming) (TRE6PS), EC 2.4.1.15
   D-Glucose 6-phosphate + UDPglucose → H+ + Alpha,alpha'-Trehalose 6-phosphate + UDP  (cytosol)
   Genes: NOEGBLFC_03714

52. Trehalose-6-phosphate hydrolase (TRE6PH), EC 3.2.1.122, 3.2.1.93
   H2O + Alpha,alpha'-Trehalose 6-phosphate → D-Glucose 6-phosphate + D-Glucose  (cytosol)
   Genes: NOEGBLFC_03837

53. Trehalose-phosphatase (TRE6PP), EC 3.1.3.12
   H2O + Alpha,alpha'-Trehalose 6-phosphate → Phosphate + Trehalose  (cytosol)
   Genes: NOEGBLFC_03715

54. Maltose trehalose isomerase (MTI), EC 5.4.99.16
   Trehalose ⇌ Maltose  (cytosol)
   Genes: NOEGBLFC_00096

55. Amylomaltase (maltotriose) (AMALT1), EC 2.4.1.25
   Maltose + Maltotriose → D-Glucose + Maltotetraose  (cytosol)
   Genes: NOEGBLFC_00102 or NOEGBLFC_01493

56. Amylomaltase (maltotetraose) (AMALT2), EC 2.4.1.25
   Maltose + Maltotetraose → D-Glucose + Maltopentaose  (cytosol)
   Genes: NOEGBLFC_00102 or NOEGBLFC_01493

57. Maltodextrin glucosidase (maltopentaose) (MLTG3), EC 3.2.1.20, 3.2.1.74
   H2O + Maltopentaose → D-Glucose + Maltotetraose  (cytosol)
   Genes: NOEGBLFC_03846

58. Maltodextrin glucosidase (maltotetraose) (MLTG2)
   H2O + Maltotetraose → D-Glucose + Maltotriose  (cytosol)
   Genes: NOEGBLFC_03846

59. Maltodextrin glucosidase (maltotriose) (MLTG1), EC 3.2.1.20
   H2O + Maltotriose → D-Glucose + Maltose  (cytosol)
   Genes: NOEGBLFC_03846

60. Maltooligosyltrehalose synthase (maltotetraose) (MOTS1)
   Maltotetraose → Maltosyltrehalose  (cytosol)
   Genes: NOEGBLFC_03296

61. Maltooligosyltrehalose trehalohydrolase (maltosyltrehalose) (MOTH1)
   H2O + Maltosyltrehalose → Maltose + Trehalose  (cytosol)
   Genes: NOEGBLFC_03295

62. Alpha,alpha-trehalase (TREH), EC 3.2.1.28
   H2O + Trehalose → 2 D-Glucose  (cytosol)
   Genes: NOEGBLFC_04595

63. UDPglucose--hexose-1-phosphate uridylyltransferase (UGLT), EC 2.7.7.12
   Alpha-D-Galactose 1-phosphate + UDPglucose ⇌ D-Glucose 1-phosphate + UDPgalactose  (cytosol)
   Genes: NOEGBLFC_00660

64. UDPglucose 4-epimerase (UDPG4E), EC 5.1.3.2
   UDPglucose ⇌ UDPgalactose  (cytosol)
   Genes: NOEGBLFC_04009 or NOEGBLFC_04178

65. Arbutin 6-phosphate glucohydrolase (AB6PGH), EC 3.2.1.86
   Arbutin 6-phosphate + H2O → D-Glucose 6-phosphate + Hydroquinone  (cytosol)
   Genes: NOEGBLFC_01621 or NOEGBLFC_03154 or NOEGBLFC_03807

66. N-acetylmuramate 6-phosphate hydrolase (ACM6PH), EC 4.2.1.126
   N-acetylmuramate 6-phosphate + H2O → N-Acetyl-D-glucosamine 6-phosphate + D-Lactate  (cytosol)
   Genes: NOEGBLFC_04428

67. N-acetylglucosamine-6-phosphate deacetylase (AGDC), EC 3.5.1.25
   N-Acetyl-D-glucosamine 6-phosphate + H2O → Acetate + D-Glucosamine 6-phosphate  (cytosol)
   Genes: NOEGBLFC_00592

68. Glucosamine-6-phosphate deaminase (G6PDA), EC 3.5.99.6
   D-Glucosamine 6-phosphate + H2O → D-Fructose 6-phosphate + Ammonium  (cytosol)
   Genes: NOEGBLFC_00593 or NOEGBLFC_04591

69. D-fructose 6-phosphate phosphatase (F6PP)
   D-Fructose 6-phosphate + H2O → D-Fructose + Phosphate  (cytosol)
   Genes: NOEGBLFC_00426 or NOEGBLFC_02239 or NOEGBLFC_02415 or NOEGBLFC_04171 or NOEGBLFC_04586

70. Hexokinase (D-fructose:ATP) (HEX7), EC 2.7.1.1, 2.7.1.4
   ATP + D-Fructose → ADP + D-Fructose 6-phosphate + H+  (cytosol)
   Genes: NOEGBLFC_01851 or NOEGBLFC_02974

71. Mannitol-1-phosphate 5-dehydrogenase (M1PD), EC 1.1.1.17
   D-Mannitol 1-phosphate + NAD+ ⇌ D-Fructose 6-phosphate + H+ + NADH  (cytosol)
   Genes: NOEGBLFC_00388

72. Mannose-6-phosphate isomerase (MAN6PI), EC 5.3.1.8
   D-Mannose 6-phosphate ⇌ D-Fructose 6-phosphate  (cytosol)
   Genes: NOEGBLFC_03127

73. Sorbitol-6-phosphate dehydrogenase (SBTPD), EC 1.1.1.140
   NAD+ + D-Sorbitol 6-phosphate ⇌ D-Fructose 6-phosphate + H+ + NADH  (cytosol)
   Genes: NOEGBLFC_00933

74. N-acetylmannosamine 6-phosphate epimerase (AMANAPEr), EC 5.1.3.9
   N-Acetyl-D-mannosamine 6-phosphate ⇌ N-Acetyl-D-glucosamine 6-phosphate  (cytosol)

75. Adenosine hydrolase (ADNUC), EC 3.2.2.1, 3.2.2.7, 3.2.2.8
   Adenosine + H2O → Adenine + D-Ribose  (cytosol)
   Genes: NOEGBLFC_02538

76. Ribokinase (RBK), EC 2.7.1.15
   ATP + D-Ribose → ADP + H+ + Alpha-D-Ribose 5-phosphate  (cytosol)
   Genes: NOEGBLFC_00430 or NOEGBLFC_00486 or NOEGBLFC_03929

77. Phosphopentomutase (PPM), EC 5.4.2.2, 5.4.2.7
   Alpha-D-Ribose 1-phosphate ⇌ Alpha-D-Ribose 5-phosphate  (cytosol)
   Genes: NOEGBLFC_02569

78. Ribose 5-phosphate phosphatase (R5PP)
   H2O + Alpha-D-Ribose 5-phosphate → Phosphate + D-Ribose  (cytosol)
   Genes: NOEGBLFC_00426 or NOEGBLFC_00590 or NOEGBLFC_02239 or NOEGBLFC_04171 or NOEGBLFC_04586

79. Alcohol dehydrogenase (butanol) (ALCD4), EC 1.1.1.-
   Butanol + NAD+ ⇌ Butanal + H+ + NADH  (cytosol)

80. Aldehyde dehydrogenase (butanal, NAD) (ALDD4)
   Butanal + H2O + NAD+ → Butyrate (n-C4:0) + 2 H+ + NADH  (cytosol)
   Genes: NOEGBLFC_02862

81. Acetyl-CoA:butyrate-CoA transferase (BUTCT), EC 2.8.3.8
   Acetyl-CoA + Butyrate (n-C4:0) → Acetate + Butanoyl-CoA  (cytosol)

82. Aldehyde dehydrogenase (phenylacetaldehyde, NAD) (ALDD19xr), EC 1.2.1.39, 1.2.1.5
   H2O + NAD+ + Phenylacetaldehyde ⇌ 2 H+ + NADH + Phenylacetic acid  (cytosol)
   Genes: NOEGBLFC_03736

83. Phenylacetate-CoA ligase (PACCOAL), EC 6.2.1.30
   ATP + CoA + Phenylacetic acid → AMP + Phenylacetyl-CoA + Diphosphate  (cytosol)
   Genes: NOEGBLFC_02275

84. Ring 1,2-phenylacetyl-CoA epoxidase (NADPH) (PACCOAE)
   H+ + NADPH + O2 + Phenylacetyl-CoA → H2O + NADP+ + Ring 1,2-epoxyphenylacetyl-CoA  (cytosol)
   Genes: NOEGBLFC_00873

85. Ring 1,2-epoxyphenylacetyl-CoA isomerase (oxepin-CoA forming) (REPHACCOAI)
   Ring 1,2-epoxyphenylacetyl-CoA ⇌ 2-oxepin-2(3H)-ylideneacetyl-CoA  (cytosol)

86. Oxepin-CoA hydrolase/ 3-oxo-5,6-dehydrosuberyl-CoA semialdehyde dehydrogenase (NADP+) (OXCOAHDH)
   2-oxepin-2(3H)-ylideneacetyl-CoA + 2 H2O + NADP+ → 3-oxo-5,6-dehydrosuberyl-CoA + 2 H+ + NADPH  (cytosol)

87. 3-oxo-5,6-dehydrosuberyl-CoA thiolase (OXDHCOAT), EC 2.3.1.223
   3-oxo-5,6-dehydrosuberyl-CoA + CoA → 2,3-dehydroadipyl-CoA + Acetyl-CoA  (cytosol)

88. 2,3-dehydroadipyl-CoA hydratase (DHACOAH), EC 4.2.1.17
   2,3-dehydroadipyl-CoA + H2O ⇌ (3S)-3-Hydroxyadipyl-CoA  (cytosol)
   Genes: NOEGBLFC_01198 or NOEGBLFC_02435 or NOEGBLFC_03168 or NOEGBLFC_04233

89. 3-hydroxyadipyl-CoA dehydrogenase (NAD+) (HADPCOADH3), EC 1.1.1.157, 1.1.1.35
   (3S)-3-Hydroxyadipyl-CoA + NAD+ ⇌ H+ + NADH + 3-Oxoadipyl-CoA  (cytosol)

90. Phenylacetyl-CoA thioesterase (PACOAT)
   H2O + Phenylacetyl-CoA → CoA + H+ + Phenylacetic acid  (cytosol)

91. Aldehyde dehydrogenase (propanal, NADP) (ALDD3y)
   H2O + NADP+ + Propanal → 2 H+ + NADPH + Propionate (n-C3:0)  (cytosol)
   Genes: NOEGBLFC_00171 or NOEGBLFC_01557 or NOEGBLFC_03247

92. Allantoate amidohydrolase (ALLTAMH), EC 3.5.3.9
   Allantoate + 2 H2O + 2 H+ → CO2 + 2 Ammonium + (-)-Ureidoglycolate  (cytosol)
   Genes: NOEGBLFC_01781 or NOEGBLFC_02711

93. Altronate hydrolase (ALTRH), EC 4.2.1.7
   D-Altronate → 2-Dehydro-3-deoxy-D-gluconate + H2O  (cytosol)
   Genes: NOEGBLFC_02485

94. 2-dehydro-3-deoxygluconokinase (DDGLK), EC 2.7.1.178, 2.7.1.45
   2-Dehydro-3-deoxy-D-gluconate + ATP → 2-Dehydro-3-deoxy-D-gluconate 6-phosphate + ADP + H+  (cytosol)
   Genes: NOEGBLFC_00311 or NOEGBLFC_00418

95. N-acetyl-D-mannosamine kinase (AMANK), EC 2.7.1.60
   N-Acetyl-D-mannosamine + ATP → N-Acetyl-D-mannosamine 6-phosphate + ADP + H+  (cytosol)
   Genes: NOEGBLFC_00591

96. L-arabinose isomerase (ARAI), EC 5.3.1.4, 5.3.1.5
   L-Arabinose ⇌ L-Ribulose  (cytosol)
   Genes: NOEGBLFC_03117

97. L-ribulokinase (L-ribulose) (RBK_L1), EC 2.7.1.16
   ATP + L-Ribulose → ADP + H+ + L-Ribulose 5-phosphate  (cytosol)
   Genes: NOEGBLFC_03118

98. L-ribulose-phosphate 4-epimerase (RBP4E), EC 5.1.3.4
   L-Ribulose 5-phosphate ⇌ D-Xylulose 5-phosphate  (cytosol)
   Genes: NOEGBLFC_03167 or NOEGBLFC_04619

99. L-ascorbate 6-phosphate lactonase (ASCBPL), EC 3.1.1.-
   L-ascorbate-6-phosphate + H2O → 3-keto-L-gulonate-6-phosphate + H+  (cytosol)

100. 3-keto-L-gulonate 6-phosphate decarboxylase (KG6PDC), EC 4.1.1.85
   3-keto-L-gulonate-6-phosphate + H+ → CO2 + L-Xylulose 5-phosphate  (cytosol)
   Genes: NOEGBLFC_04617

101. L-xylulose 5-phosphate 3-epimerase (X5PL3E), EC 5.-.-.-, 5.1.3.22
   L-Xylulose 5-phosphate → L-Ribulose 5-phosphate  (cytosol)
   Genes: NOEGBLFC_04618

102. 6-phospho-beta-glucosidase (BGLA1)
   6-Phospho-beta-D-glucosyl-(1,4)-D-glucose + H2O → D-Glucose 6-phosphate + D-Glucose  (cytosol)
   Genes: NOEGBLFC_03154 or NOEGBLFC_03807

103. 3,5-cyclic-nucleotide phosphodiesterase (CDGUNPD)
   Cyclic diguanosine monophosphate + H2O → 5-Phosphoguanylyl(3->5)guanosine + H+  (cytosol)
   Genes: NOEGBLFC_00310 or NOEGBLFC_00316 or NOEGBLFC_02198 or NOEGBLFC_02307 or NOEGBLFC_03169 or NOEGBLFC_03259 or NOEGBLFC_03716 or NOEGBLFC_03735 or NOEGBLFC_04040 or NOEGBLFC_04098 or NOEGBLFC_04223 or NOEGBLFC_04361 or NOEGBLFC_04419 or NOEGBLFC_04623

104. Cytidine hydrolase (CYTDH), EC 3.2.2.3, 3.2.2.8
   Cytidine + H2O → Cytosine + D-Ribose  (cytosol)
   Genes: NOEGBLFC_02538

105. 2-Deoxy-5-Keto-D-gluconate kinase (D5KGK), EC 2.7.1.92
   ATP + 2-Deoxy-5-keto-D-gluconic acid → ADP + 2-Deoxy-5-keto-D-gluconic acid 6-phosphate + H+  (cytosol)
   Genes: NOEGBLFC_00153 or NOEGBLFC_00155

106. 2-Deoxy-5-keto-D-gluconate 6-phosphate aldolase (D5KGPA), EC 4.1.2.29
   2-Deoxy-5-keto-D-gluconic acid 6-phosphate → Dihydroxyacetone phosphate + Malonate semialdehyde  (cytosol)

107. 2,3-diaminopropionate amonnia lyase (DAPAL), EC 4.3.1.15
   2,3-diaminopropionate + H2O + H+ → 2 Ammonium + Pyruvate  (cytosol)

108. Diacetylchitobiose-6-phosphate hydrolase (DC6PH)
   Diacetylchitobiose-6-phosphate + H2O → N-Acetyl-D-glucosamine 6-phosphate + N-Acetyl-D-glucosamine  (cytosol)

109. 2,4-dihydroxyhept-2-ene-1,7-dioic acid aldolase (DHEDAA), EC 4.1.2.52
   2,4-Dihydroxyhept-2-enedioate → Pyruvate + Succinic semialdehyde  (cytosol)

110. 2,5-diketo-D-gluconate reductase (DKGLCNR1)
   2,5-diketo-D-gluconate + H+ + NADPH → 2-Dehydro-L-gulonate + NADP+  (cytosol)
   Genes: NOEGBLFC_01556

111. 2-Dehydro-L-gulonate reductase to gluconate (NADH) (2DGULRGx)
   2-Dehydro-L-gulonate + H+ + NADH → D-Gluconate + NAD+  (cytosol)
   Genes: NOEGBLFC_00420

112. 2-Dehydro-L-gulonate reductase to gluconate (NADPH) (2DGULRGy)
   2-Dehydro-L-gulonate + H+ + NADPH → D-Gluconate + NADP+  (cytosol)
   Genes: NOEGBLFC_00420

113. 2-dehydro-L-gulonate reductase (NADH) (2DGULRx)
   2-Dehydro-L-gulonate + H+ + NADH → L-Idonate + NAD+  (cytosol)
   Genes: NOEGBLFC_00420

114. 2-dehydro-L-gulonate reductase (NADPH) (2DGULRy)
   2-Dehydro-L-gulonate + H+ + NADPH → L-Idonate + NADP+  (cytosol)
   Genes: NOEGBLFC_00420

115. 2,5-diketo-D-gluconate reductase (NADH) (DKGLCNR2x)
   2,5-diketo-D-gluconate + H+ + NADH → 5-Dehydro-D-gluconate + NAD+  (cytosol)
   Genes: NOEGBLFC_00420

116. 2,5-diketo-D-gluconate reductase (NADPH) (DKGLCNR2y), EC 1.1.1.215
   2,5-diketo-D-gluconate + H+ + NADPH → 5-Dehydro-D-gluconate + NADP+  (cytosol)
   Genes: NOEGBLFC_00420

117. Deoxyribokinase (DRBK), EC 2.7.1.15
   ATP + Deoxyribose → 2-Deoxy-D-ribose 5-phosphate + ADP + H+  (cytosol)
   Genes: NOEGBLFC_03929

118. Deoxyribose-phosphate aldolase (DRPA), EC 4.1.2.4
   2-Deoxy-D-ribose 5-phosphate → Acetaldehyde + Glyceraldehyde 3-phosphate  (cytosol)
   Genes: NOEGBLFC_02567

119. Phosphopentomutase 2 (deoxyribose) (PPM2), EC 5.4.2.7
   2-Deoxy-D-ribose 1-phosphate ⇌ 2-Deoxy-D-ribose 5-phosphate  (cytosol)
   Genes: NOEGBLFC_02569

120. D(-)-tartrate dehydratase (DTARTD), EC 4.2.1.81
   D-tartrate → H2O + Oxaloacetate  (cytosol)
   Genes: NOEGBLFC_02293 or NOEGBLFC_02936

121. D-fructose 1-phosphate phosphatase (F1PP)
   D-Fructose 1-phosphate + H2O → D-Fructose + Phosphate  (cytosol)
   Genes: NOEGBLFC_00426 or NOEGBLFC_02239 or NOEGBLFC_04171 or NOEGBLFC_04586

122. Beta-fructofuranosidase (FFSD), EC 3.2.1.26
   H2O + Sucrose 6-phosphate → D-Fructose + D-Glucose 6-phosphate  (cytosol)
   Genes: NOEGBLFC_02730 or NOEGBLFC_02970

123. Formyl-CoA Transferase (FORCT), EC 2.8.3.16
   Formyl-CoA(4-) + Oxalate ⇌ Formate + Oxalyl-CoA  (cytosol)
   Genes: NOEGBLFC_03739

124. Fructose-1-phosphate kinase (FRUK), EC 2.7.1.56
   ATP + D-Fructose 1-phosphate → ADP + D-Fructose 1,6-bisphosphate + H+  (cytosol)
   Genes: NOEGBLFC_04089

125. Fructoselysine Kinase (FRULYSK)
   ATP + Fructoselysine → ADP + Fructoselysine Phosphate + H+  (cytosol)

126. Glycerol-2-phosphate phosphatase (G2PP), EC 3.1.3.19
   Glycerol 2-phosphate + H2O → Glycerol + Phosphate  (cytosol)
   Genes: NOEGBLFC_02788 or NOEGBLFC_04411

127. Glycerol 2-phosphate phosphatase (periplasmic) (G2PPpp), EC 3.1.3.19
   Glycerol 2-phosphate + H2O → Glycerol + Phosphate  (periplasm)
   Genes: NOEGBLFC_03746

128. L-galactonate oxidoreductase (GALCTLO), EC 1.1.1.
   L-Galactonate + NAD+ → H+ + NADH + D-Tagaturonate  (cytosol)

129. Glucuronate isomerase (D-galacturonate) (GUI2), EC 5.3.1.12
   D-Galacturonate ⇌ D-Tagaturonate  (cytosol)
   Genes: NOEGBLFC_02483

130. Tagaturonate reductase (TAGURr), EC 1.1.1.58
   D-Altronate + NAD+ ⇌ H+ + NADH + D-Tagaturonate  (cytosol)
   Genes: NOEGBLFC_02484

131. Galactonate dehydratase (GALCTND), EC 4.2.1.140, 4.2.1.6
   D-Galactonate → 2-Dehydro-3-deoxy-D-galactonate + H2O  (cytosol)
   Genes: NOEGBLFC_04045

132. 2-dehydro-3-deoxygalactonokinase (DDGALK), EC 2.7.1.178, 2.7.1.58
   2-Dehydro-3-deoxy-D-galactonate + ATP → 2-Dehydro-3-deoxy-D-galactonate 6-phosphate + ADP + H+  (cytosol)

133. Aldose-1-epimerase (GALM2pp), EC 5.1.3.3
   Beta D-Galactose → D-Galactose  (periplasm)
   Genes: NOEGBLFC_00658

134. A-galactosidase (melibiose) (GALS3), EC 3.2.1.22
   H2O + Melibiose → D-Galactose + D-Glucose  (cytosol)
   Genes: NOEGBLFC_02682 or NOEGBLFC_03839

135. Galactokinase (GALKr), EC 2.7.1.6
   ATP + D-Galactose ⇌ ADP + Alpha-D-Galactose 1-phosphate + H+  (cytosol)
   Genes: NOEGBLFC_00659 or NOEGBLFC_04013

136. Galactitol-1-phosphate dehydrogenase (GLTPD), EC 1.1.1.251
   Galactitol 1-phosphate + NAD+ ⇌ H+ + NADH + D-Tagatose 6-phosphate  (cytosol)
   Genes: NOEGBLFC_04046

137. Phosphofructokinase (PFK_2), EC 2.7.1.11, 2.7.1.144, 2.7.1.56
   ATP + D-Tagatose 6-phosphate → ADP + H+ + D-Tagatose 1,6-biphosphate  (cytosol)
   Genes: NOEGBLFC_01300

138. L-gulonate reductase (GULNLR), EC 1.1.1.380
   L-gulonate + 2 NAD+ → D-Fructuronate + 2 NADH  (cytosol)

139. Glucuronate isomerase (D-glucuronate) (GUI1), EC 5.3.1.12
   D-Glucuronate ⇌ D-Fructuronate  (cytosol)
   Genes: NOEGBLFC_02483

140. Mannonate oxidoreductase (MANAO), EC 1.1.1.57
   D-Mannonate + NAD+ ⇌ D-Fructuronate + H+ + NADH  (cytosol)
   Genes: NOEGBLFC_04049

141. 3-phosphohydroxypyruvate phosphatase (HPYRP)
   3-Phosphohydroxypyruvate + H2O → Hydroxypyruvate + Phosphate  (cytosol)
   Genes: NOEGBLFC_03622

142. Hydroxypyruvate isomerase (HPYRI), EC 5.3.1.22
   Hydroxypyruvate ⇌ 2-Hydroxy-3-oxopropanoate  (cytosol)
   Genes: NOEGBLFC_00236

143. Tartronate semialdehyde reductase (TRSARr), EC 1.1.1.60
   2-Hydroxy-3-oxopropanoate + H+ + NADH ⇌ (R)-Glycerate + NAD+  (cytosol)
   Genes: NOEGBLFC_00545

144. Hydroxypyruvate reductase (NADH) (HPYRRx), EC 1.1.1.26, 1.1.1.29, 1.1.1.81
   H+ + Hydroxypyruvate + NADH → (R)-Glycerate + NAD+  (cytosol)
   Genes: NOEGBLFC_00420 or NOEGBLFC_02580 or NOEGBLFC_03742

145. Hydroxypyruvate reductase (NADPH) (HPYRRy), EC 1.1.1.79, 1.1.1.81
   H+ + Hydroxypyruvate + NADPH → (R)-Glycerate + NADP+  (cytosol)
   Genes: NOEGBLFC_00420 or NOEGBLFC_02580 or NOEGBLFC_03742

146. Ketoinositol reductase (INOSR)
   2-Inosose + H+ + NADPH → Myo-Inositol + NADP+  (cytosol)
   Genes: NOEGBLFC_00237 or NOEGBLFC_03411

147. Myo-Inositol:oxygen oxidoreductase (INOSTO), EC 1.13.99.1
   Myo-Inositol + O2 ⇌ D-Glucuronate + H2O + H+  (cytosol)

148. B-galactosidase (LACZ), EC 3.2.1.108, 3.2.1.23
   H2O + Lactose → D-Galactose + D-Glucose  (cytosol)
   Genes: NOEGBLFC_01837 or NOEGBLFC_02745 or NOEGBLFC_03830

149. B-galactosidase (LACZpp), EC 3.2.1.108, 3.2.1.23
   H2O + Lactose → D-Galactose + D-Glucose  (periplasm)
   Genes: NOEGBLFC_00720

150. Lyxose isomerase (LYXI), EC 5.3.1.-
   L-Lyxose → L-Xylulose  (cytosol)
   Genes: NOEGBLFC_03451

151. L-xylulokinase (XYLK2), EC 2.7.1.53
   ATP + L-Xylulose → ADP + H+ + L-Xylulose 5-phosphate  (cytosol)
   Genes: NOEGBLFC_03118 or NOEGBLFC_04616

152. Malate decarboxylating oxidoreductase (decarboxylating) (MALDDH), EC 1.1.1.83
   D-Malate + NAD+ → CO2 + NADH + Pyruvate  (cytosol)
   Genes: NOEGBLFC_01513

153. 2-O-alpha-mannosyl-6-phosphate-D-glycerate hydrolase (MANPGH), EC 3.2.1.170
   H2O + 2(alpha-D-Mannosyl-6-phosphate)-D-glycerate → (R)-Glycerate + D-Mannose 6-phosphate  (cytosol)

154. Mannose 6-phosphate phosphatase (MN6PP)
   H2O + D-Mannose 6-phosphate → D-Mannose + Phosphate  (cytosol)
   Genes: NOEGBLFC_00426 or NOEGBLFC_02415 or NOEGBLFC_03017 or NOEGBLFC_04586

155. Hexokinase (D-mannose:ATP) (HEX4), EC 2.7.1.1, 2.7.1.7
   ATP + D-Mannose → ADP + H+ + D-Mannose 6-phosphate  (cytosol)

156. Phosphomannomutase (PMANM), EC 5.4.2.8
   D-Mannose 1-phosphate ⇌ D-Mannose 6-phosphate  (cytosol)
   Genes: NOEGBLFC_03991

157. 3-Methylbutanoyl-CoA:(acceptor) 2,3-oxidoreductase (MBCOAi), EC 1.3.8.4, 1.3.8.7, 1.3.99.10
   FAD + Isovaleryl-CoA ⇌ 3-Methylbut-2-enoyl-CoA + FADH2  (cytosol)

158. 2-methylcitrate dehydratase (MCITD), EC 4.2.1.79
   2-Methylcitrate → Cis-2-Methylaconitate + H2O  (cytosol)

159. 2-methylisocitrate dehydratase (MICITDr), EC 4.2.1.99
   Cis-2-Methylaconitate + H2O ⇌ Methylisocitrate  (cytosol)
   Genes: NOEGBLFC_01193

160. 1-O-Methyl-Beta-D-glucuronidase (METGLCUR)
   H2O + 1-O-methyl-Beta-D-glucuronate → D-Glucuronate + Methanol  (cytosol)

161. D-mannonate hydrolyase (MNNH), EC 4.2.1.8
   D-Mannonate → 2-Dehydro-3-deoxy-D-gluconate + H2O  (cytosol)
   Genes: NOEGBLFC_00165

162. 2-Oxobutanoate formate lyase (OBTFL), EC 2.3.1.54
   2-Oxobutanoate + CoA → Formate + Propanoyl-CoA  (cytosol)
   Genes: NOEGBLFC_00836 or NOEGBLFC_04449 or (NOEGBLFC_00836 and NOEGBLFC_00837) or (NOEGBLFC_00836 and NOEGBLFC_00837 and NOEGBLFC_04449)

163. Phosphoglycolate phosphatase (PGLYCP), EC 3.1.3.18
   2-Phosphoglycolate + H2O → Glycolate + Phosphate  (cytosol)
   Genes: NOEGBLFC_00073

164. Glycolate oxidase (GLYCTO3)
   Glycolate + Menaquinone 8 → Glyoxylate + Menaquinol 8  (cytosol)
   Genes: NOEGBLFC_03046

165. Propane-1,2-diol:NADP+ 1-oxidoreductase (PPDOy), EC 1.1.1
   H+ + D-Lactaldehyde + NADPH → (R)-Propane-1,2-diol + NADP+  (cytosol)
   Genes: NOEGBLFC_04671

166. Phenylpropanoate Dioxygenase (PPPNDO), EC 1.14.12.19
   H+ + NADH + O2 + Phenylpropanoate → Cis-3-(3-carboxyethyl)-3,5-cyclohexadiene-1,2-diol + NAD+  (cytosol)

167. 2,3-dihydroxyphenylpropionate dehydrogenase (DHPPD), EC 1.3.1.87
   Cis-3-(3-carboxyethyl)-3,5-cyclohexadiene-1,2-diol + NAD+ → 3-(2,3-Dihydroxyphenyl)propanoate + H+ + NADH  (cytosol)

168. Ribose 1-phosphokinase (R1PK)
   ATP + Alpha-D-Ribose 1-phosphate → ADP + H+ + D-Ribose 1,5-bisphosphate  (cytosol)

169. Ribose-1,5-bisphosphokinase (R15BPK), EC 2.7.4.23
   ATP + D-Ribose 1,5-bisphosphate → ADP + 5-Phospho-alpha-D-ribose 1-diphosphate  (cytosol)
   Genes: NOEGBLFC_01092

170. Ribose 5-phosphate phosphatase (R5PPpp)
   H2O + Alpha-D-Ribose 5-phosphate → Phosphate + D-Ribose  (periplasm)
   Genes: NOEGBLFC_03746

171. L-rhamnose isomerase (RMI), EC 5.3.1.14
   L-Rhamnose ⇌ L-Rhamnulose  (cytosol)
   Genes: NOEGBLFC_03451 or NOEGBLFC_03935

172. Rhamnulokinase (RMK), EC 2.7.1.5
   ATP + L-Rhamnulose → ADP + H+ + L-Rhamnulose 1-phosphate  (cytosol)
   Genes: NOEGBLFC_03452

173. Ribulose-5-Phosphate Phosphatase (RU5PP)
   H2O + D-Ribulose 5-phosphate → Phosphate + D-Ribulose  (cytosol)
   Genes: NOEGBLFC_04171

174. Sucrose hydrolyzing enzyme (SUCR), EC 2.4.1.10, 2.4.1.4, 2.4.1.9, 3.2.1.10, 3.2.1.20, 3.2.1.26, 3.2.1.48
   H2O + Sucrose → D-Fructose + D-Glucose  (cytosol)
   Genes: NOEGBLFC_02730 or NOEGBLFC_03846

175. D Tagatose 1 phosphate kinase (TAG1PK)
   ATP + D-Tagatose-1-phosphate → ADP + 3 H+ + D-Tagatose 1,6-biphosphate  (cytosol)

176. Taurine dioxygenase (TAUDO), EC 1.14.11.17
   2-Oxoglutarate + O2 + Taurine → Aminoacetaldehyde + CO2 + H+ + Sulfite + Succinate  (cytosol)
   Genes: NOEGBLFC_00053

177. Alpha,alpha-trehalase (periplasm) (TREHpp), EC 3.2.1.28
   H2O + Trehalose → 2 D-Glucose  (periplasm)
   Genes: NOEGBLFC_02924

178. UDP-N-acetyl-D-galactosamine pyrophosphohydrolase (periplasm) (UACGALPpp), EC 3.6.1.45
   H2O + UDP-N-acetyl-D-galactosamine → N-Acetyl-D-galactosamine 1-phosphate + 2 H+ + UMP  (periplasm)
   Genes: NOEGBLFC_01961

179. N-acetyl-D-galactosamine 1-phosphatase (periplasm) (ACGAL1PPpp), EC 3.1.3.10
   N-Acetyl-D-galactosamine 1-phosphate + H2O → N-Acetyl-D-galactosamine + Phosphate  (periplasm)

180. UDP-N-acetyl-D-glucosamine pyrophosphohydrolase (periplasm) (UACGAMPpp), EC 3.6.1.45
   H2O + UDP-N-acetyl-D-glucosamine → N-Acetyl-D-glucosamine 1-phosphate + 2 H+ + UMP  (periplasm)
   Genes: NOEGBLFC_01961

181. N-acetyl-D-glucosamine 1-phosphatase (periplasm) (ACGAM1PPpp), EC 3.1.3.10
   N-Acetyl-D-glucosamine 1-phosphate + H2O → N-Acetyl-D-glucosamine + Phosphate  (periplasm)

182. UDPgalactose pyrophosphohydrolase (UDPGALPpp), EC 3.6.1.45
   H2O + UDPgalactose → Alpha-D-Galactose 1-phosphate + 2 H+ + UMP  (periplasm)
   Genes: NOEGBLFC_01961

183. D-galactose 1-phosphatase (GAL1PPpp), EC 3.1.3.94
   Alpha-D-Galactose 1-phosphate + H2O → D-Galactose + Phosphate  (periplasm)
   Genes: NOEGBLFC_00905

184. UDPglucose pyrophosphohydrolase (UDPGPpp), EC 3.6.1.45, 3.6.1.8, 3.6.1.9
   H2O + UDPglucose → D-Glucose 1-phosphate + 2 H+ + UMP  (periplasm)
   Genes: NOEGBLFC_01961

185. UDP-D-glucuronate pyrophosphohydrolase (periplasm) (UGLCURPpp)
   H2O + UDP-D-glucuronate → D-Glucuronate 1-phosphate + 2 H+ + UMP  (periplasm)
   Genes: NOEGBLFC_01961

186. Glucuronate 1-phosphate phosphatase (periplasm) (GUR1PPpp)
   D-Glucuronate 1-phosphate + H2O → D-Glucuronate + Phosphate  (periplasm)

187. Uridine hydrolase (URIH), EC 3.2.2.3
   H2O + Uridine → D-Ribose + Uracil  (cytosol)
   Genes: NOEGBLFC_02538

188. Acyl-CoA dehydrogenase (pentanoyl-CoA) (VCOAD)
   FAD + Pentanoyl-CoA ⇌ FADH2 + Pent-2-enoyl-CoA  (cytosol)

189. Xylose isomerase (XYLI1), EC 5.3.1.5
   D-Xylose ⇌ D-Xylulose  (cytosol)

190. Xylulokinase (XYLK), EC 2.7.1.17
   ATP + D-Xylulose → ADP + H+ + D-Xylulose 5-phosphate  (cytosol)
   Genes: NOEGBLFC_00522 or NOEGBLFC_03118

191. Gamma-glutamyl-gamma aminobutyric acid dehydrogenase (GGGABADr), EC 1.2.1.-
   Gamma-glutamyl-gamma-butyraldehyde + H2O + NADP+ ⇌ Gamma-glutamyl-gamma aminobutyric acid + 2 H+ + NADPH  (cytosol)
   Genes: NOEGBLFC_02862

192. Gamma-glutamyl-gamma-aminobutyric acid hydrolase (GGGABAH), EC 3.5.1.94
   Gamma-glutamyl-gamma aminobutyric acid + H2O → 4-Aminobutanoate + L-Glutamate  (cytosol)
   Genes: NOEGBLFC_03737 or NOEGBLFC_03976

193. Gamma glutamyl putrescine synthase (GGPTRCS), EC 6.3.1.11
   ATP + L-Glutamate + Putrescine → ADP + Gamma-glutamyl-putrescine + H+ + Phosphate  (cytosol)
   Genes: NOEGBLFC_03975

194. Gamma glutamyl putrescine oxidase (GGPTRCO)
   Gamma-glutamyl-putrescine + H2O + O2 → Gamma-glutamyl-gamma-butyraldehyde + Hydrogen peroxide + Ammonium  (cytosol)
   Genes: NOEGBLFC_02865 or NOEGBLFC_03334 or NOEGBLFC_03978